D-galactose degradation I (Leloir pathway) in an organism or community that the file does not name
Subsystem of SRR22360834_bin.7 (ParkinsonLab/Chicken_microbiome), a genome-scale metabolic model of an organism or community that the file does not name. It holds 5 reactions and 1 gene.

1. alpha-D-Glucose 1-phosphate 1,6-phosphomutase (rxn00704_c0), EC 5.4.2.2, 2.7.5.1
   Glucose-1-phosphate ⇌ D-glucose-6-phosphate  (cytosol)
   Genes: k141_14207_11166_9643
   KEGG R08639; MetaNetX MNXR102548

2. D-Ribose 1,5-phosphomutase (rxn00778_c0), EC 5.4.2.2, 2.7.5.1
   Ribose 1-phosphate ⇌ ribose-5-phosphate  (cytosol)
   Genes: k141_14207_11166_9643
   MetaNetX MNXR106810

3. alpha-D-Hexose 1-phosphate 1,6-phosphomutase (rxn02379_c0), EC 5.4.2.2, 2.7.5.1
   alpha-D-Hexose 1-phosphate ⇌ alpha-D-Hexose 6-phosphate  (cytosol)
   Genes: k141_14207_11166_9643
   KEGG R03319; MetaNetX MNXR108091

4. alpha-D-glucose 1,6-phosphomutase (rxn12204_c0), EC 5.4.2.2, 2.7.5.1
   Glucose-1-phosphate ⇌ beta-D-Glucose 6-phosphate  (cytosol)
   Genes: k141_14207_11166_9643

5. D-Ribose 1,5-phosphomutase (rxn15115_c0), EC 5.4.2.2, 2.7.5.1
   Ribose 1-phosphate ⇌ alpha-D-Ribose 5-phosphate  (cytosol)
   Genes: k141_14207_11166_9643